# Cardiolipin Biosynthesis CL(18:1(9Z)/18:2(9Z,12Z)/20:3(11Z,14Z,17Z)/18:1(9Z)) (SMP0653281)

Organism: Rattus norvegicus
Category: Metabolite Pathway / Metabolic
Propagated by homology from SMP0214878

## Summary
Cardiolipin (CL) is an important component of the inner mitochondrial membrane where it constitutes about 20% of the total lipid composition. It is essential for the optimal function of numerous enzymes that are involved in mitochondrial energy metabolism (Wikipedia). Cardiolipin biosynthesis occurs mainly in the mitochondria, but there also exists an alternative synthesis route for CDP-diacylglycerol that takes place in the endoplasmic reticulum. This second route may supplement this pathway. All membrane-localized enzymes are coloured dark green in the image. First, dihydroxyacetone phosphate (or glycerone phosphate) from glycolysis is used by the cytosolic enzyme glycerol-3-phosphate dehydrogenase [NAD(+)] to synthesize sn-glycerol 3-phosphate. Second, the mitochondrial outer membrane enzyme glycerol-3-phosphate acyltransferase esterifies an acyl-group to the sn-1 position of sn-glycerol 3-phosphate to form 1-acyl-sn-glycerol 3-phosphate (lysophosphatidic acid or LPA). Third, the enzyme 1-acyl-sn-glycerol-3-phosphate acyltransferase converts LPA into phosphatidic acid (PA or 1,2-diacyl-sn-glycerol 3-phosphate) by esterifying an acyl-group to the sn-2 position of the glycerol backbone. PA is then transferred to the inner mitochondrial membrane to continue cardiolipin synthesis. Fourth, magnesium-dependent phosphatidate cytidylyltransferase catalyzes the conversion of PA into CDP-diacylglycerol. Fifth, CDP-diacylglycerol--glycerol-3-phosphate 3-phosphatidyltransferase synthesizes phosphatidylglycerophosphate (PGP). Sixth, phosphatidylglycerophosphatase and protein-tyrosine phosphatase dephosphorylates PGP to form phosphatidylglycerol (PG). Last, cardiolipin synthase catalyzes the synthesis of cardiolipin by transferring a phosphatidyl group from a second CDP-diacylglycerol to PG. It requires a divalent metal cation cofactor.

## References
PMID 15057822, PMID 22673903, PMID 15489334, PMID 15632090